EMBL GEMs Afipia birgiae 34632: NAD Metabolism
Organism: Afipia birgiae 34632
4 reactions and 3 genes.
The model file names no subsystems; reactions are grouped by the subsystem or pathway that their identifiers have in BiGG, VMH, KEGG or MetaCyc, so a group may be only a fragment of its pathway.

1. Nicotinate-mononucleotide adenylyltransferase (NADS2), EC 6.3.5.1
   ATP + Deamino-NAD+ + L-Glutamine + H2O -> AMP + L-Glutamate + H+ + Nicotinamide adenine dinucleotide + Diphosphate  (cytosol)
   Genes: WP_019197761.1

2. Nicotinamide ribonucleotide phosphohydrolase (NMNHYD), EC 3.1.3.5
   H2O + NMN -> Phosphate + N Ribosylnicotinamide C11H15N2O5  (cytosol)
   Genes: WP_019198114.1 or WP_019199374.1

3. Nicotinate D-ribonucleotide synthase (ATP) (NICRNS), EC 2.7.1.173
   ATP + Nicotinate D-ribonucleoside -> ADP + H+ + Nicotinate D-ribonucleotide  (cytosol)
   Genes: WP_019198114.1 or WP_019199374.1

4. 5'-nucleotidase (NT5C), EC 3.1.3.5
   H2O + Nicotinate D-ribonucleotide -> Phosphate + Nicotinate D-ribonucleoside  (cytosol)

Genes: WP_019197761.1, WP_019198114.1, WP_019199374.1